One subsystem of 867076.0 (lanl/friendlyNets), a genome-scale metabolic model of Paenibacillus sp. IHB B 3084: 17 reactions and 19 genes.
The model file names no subsystems; reactions are grouped by the subsystem or pathway that their identifiers have in BiGG, VMH, KEGG or MetaCyc, so a group may be only a fragment of its pathway.

1. ATP:D-ribose 5-phosphotransferase, EC 2.7.1.15
   ATP + D-Ribose -> ADP + H+ + ribose-5-phosphate  (cytosol)
   Genes: WP_134914649.1

2. D-ribose-5-phosphate aldose-ketose-isomerase, EC 5.3.1.6
   ribose-5-phosphate <-> D-Ribulose5-phosphate  (cytosol)
   Genes: WP_134911314.1 or WP_134910239.1

3. D-Ribulose-5-phosphate 3-epimerase, EC 5.1.3.1
   D-Ribulose5-phosphate <-> D-Xylulose5-phosphate  (cytosol)
   Genes: WP_134911315.1 or WP_134913646.1

4. Sedoheptulose-7-phosphate:D-glyceraldehyde-3-phosphate glycolaldehyde transferase, EC 2.2.1.1
   Glyceraldehyde3-phosphate + Sedoheptulose7-phosphate <-> ribose-5-phosphate + D-Xylulose5-phosphate  (cytosol)
   Genes: WP_076264801.1 or WP_134910377.1 or WP_134910677.1

5. ATP:D-ribose-5-phosphate diphosphotransferase, EC 2.7.6.1
   ATP + ribose-5-phosphate <-> AMP + H+ + PRPP  (cytosol)
   Genes: WP_014279037.1

6. D-Ribose 1,5-phosphomutase, EC 5.4.2.2, 5.4.2.7
   Ribose 1-phosphate <-> ribose-5-phosphate  (cytosol)
   Genes: WP_134912510.1

7. D-arabino-hex-3-ulose-6-phosphate formaldehyde-lyase (D-ribulose-5-phosphate-forming), EC 4.1.2.43
   Formaldehyde + D-Ribulose5-phosphate <-> D-arabino-6-Phospho-hex-3-ulose  (cytosol)
   Genes: WP_013312540.1

8. D-arabino-hex-3-ulose-6-phosphate isomerase, EC 5.3.1.27
   D-arabino-6-Phospho-hex-3-ulose -> 6-O-phosphonato-beta-D-fructofuranose  (cytosol)

9. ATP:2-dehydro-3-deoxy-D-gluconate 6-phosphotransferase, EC 2.7.1.178, 2.7.1.45
   ATP + 2-keto-3-deoxygluconate -> ADP + H+ + 2-Keto-3-deoxy-6-phosphogluconate  (cytosol)
   Genes: WP_134912030.1

10. 2-dehydro-3-deoxy-D-gluconate-6-phosphate D-glyceraldehyde-3-phosphate-lyase, EC 4.1.2.-, 4.1.2.14
   2-Keto-3-deoxy-6-phosphogluconate <-> Pyruvate + Glyceraldehyde3-phosphate  (cytosol)
   Genes: WP_134912032.1

11. sedoheptulose-7-phosphate:D-glyceraldehyde-3-phosphate glyceronetransferase, EC 2.2.1.2
   Sedoheptulose7-phosphate + Glyceraldehyde3-phosphate <-> D-fructose-6-phosphate + D-Erythrose4-phosphate  (cytosol)
   Genes: WP_134910245.1

12. 2-deoxy-D-ribose-5-phosphate acetaldehyde-lyase (D-glyceraldehyde-3-phosphate-forming), EC 4.1.2.4
   deoxyribose-5-phosphate <-> Acetaldehyde + Glyceraldehyde3-phosphate  (cytosol)
   Genes: WP_134912506.1

13. 6-Phospho-D-glucono-1,5-lactone lactonohydrolase, EC 3.1.1.31
   6-phospho-D-glucono-1-5-lactone + H2O -> H+ + 6-Phospho-D-gluconate  (cytosol)
   Genes: WP_134911425.1 or WP_134909948.1

14. 6-Phospho-D-gluconate:NADP+ 2-oxidoreductase (decarboxylating), EC 1.1.1.351, 1.1.1.44
   NADP + 6-Phospho-D-gluconate -> NADPH + CO2 + D-Ribulose5-phosphate  (cytosol)
   Genes: WP_134909954.1

15. 2-Deoxy-D-ribose 1-phosphate 1,5-phosphomutase, EC 5.4.2.7
   deoxyribose-1-phosphate <-> deoxyribose-5-phosphate  (cytosol)
   Genes: WP_134912510.1

16. Deoxyribokinase, EC 2.7.1.15
   ADP + H+ + deoxyribose-5-phosphate <-> Thyminose + ATP  (cytosol)
   Genes: WP_134914649.1

17. ATP:D-Gluconate 6-phosphotransferase, EC 2.7.1.12
   GLCN + ATP -> ADP + H+ + 6-Phospho-D-gluconate  (cytosol)
   Genes: WP_134911435.1

Subsystem: Pentose phosphate pathway